cyanide degradation in Diaphorobacter nitroreducens
Subsystem of Diaphorobacter-nitroreducens (paromita98/RECONSTRUCTION-OF-GENOME-SCALE-METABOLIC-MODEL), a genome-scale metabolic model of Diaphorobacter nitroreducens. It holds 3 reactions.

- HCN + Cysteine <-> H+ + H2S + L-3-Cyanoalanine in the cytosol. Cysteine hydrogen-sulfide-lyase (adding HCN) (EC 4.4.1.9), no gene assigned. KEGG R02846, R03524; MetaNetX MNXR107771.
- L-Cysteine + HCN -> H+ + H2S + L-3-Cyanoalanine in the cytosol. L-cysteine hydrogen-sulfide-lyase (adding HCN) (EC 4.4.1.9), no gene assigned. KEGG R02846, R03524; MetaNetX MNXR107771.
- HCN + D-Cysteine -> H+ + H2S + L-3-Cyanoalanine in the cytosol. Cysteine hydrogen-sulfide-lyase (adding HCN) (EC 4.4.1.9), no gene assigned.